AGORA2 Salmonella enterica enterica sv Typhimurium LT2: Propanoate metabolism
Organism: Salmonella enterica enterica sv Typhimurium LT2
9 reactions and 16 genes.

- (S)-propane-1,2-diol → H2O + Propanal in the cytosol. S Propane 1 2 diol dehydratase (EC 4.2.1.28), encoded by 99287.1.peg.1965 and 99287.1.peg.1966 and 99287.1.peg.1967.
- 2-Oxobutanoate + CoA → Formate + Propanoyl-CoA in the cytosol. 2-Oxobutanoate formate lyase (EC 2.3.1.54), encoded by 99287.1.peg.3131 or 99287.1.peg.3131 or 99287.1.peg.3967 or 99287.1.peg.807 or 99287.1.peg.938.
- H2O + Oxaloacetate + Propanoyl-CoA → 2-methylcitrate(3-) + CoA + H+ in the cytosol. 2-Methylcitrate Synthase (EC 2.3.3.5), encoded by 99287.1.peg.355.
- 2-methylcitrate(3-) → (Z)-but-2-ene-1,2,3-tricarboxylate + H2O in the cytosol. 2-methylcitrate dehydratase (EC 4.2.1.79), encoded by 99287.1.peg.356.
- (Z)-but-2-ene-1,2,3-tricarboxylate + H2O → (2S,3R)-3-hydroxybutane-1,2,3-tricarboxylate in the cytosol. 2-methylisocitrate dehydratase (EC 4.2.1.99), no gene assigned.
- (2S,3R)-3-hydroxybutane-1,2,3-tricarboxylate ⇌ Pyruvate + Succinate in the cytosol. methylisocitrate lyase (EC 4.1.3.30), encoded by 99287.1.peg.354.
- phosphate + Propanoyl-CoA → CoA + Propanoyl phosphate in the cytosol. Phosphate acetyltransferase (EC 2.3.1.8), encoded by 99287.1.peg.2261.
- ADP + Propanoyl phosphate ⇌ ATP + Propionate in the cytosol. Propionate kinase (EC 2.7.2.1), encoded by 99287.1.peg.1982 or 99287.1.peg.2260 or 99287.1.peg.3132 or 99287.1.peg.3132.
- ATP + CoA + Propionate → ADP + phosphate + Propanoyl-CoA in the cytosol. Acetate Coenzyme A Ligase (ADP-Forming) (EC 6.2.1.13), encoded by 99287.1.peg.357 and 99287.1.peg.4113.

Genes: 99287.1.peg.1965, 99287.1.peg.1966, 99287.1.peg.1967, 99287.1.peg.357, 99287.1.peg.4113, 99287.1.peg.356, 99287.1.peg.354, 99287.1.peg.355, 99287.1.peg.3131, 99287.1.peg.3967, 99287.1.peg.807, 99287.1.peg.938, 99287.1.peg.1982, 99287.1.peg.2260, 99287.1.peg.3132, 99287.1.peg.2261